Transport in Catenibacterium mitsuokai
Subsystem of 100886.328 (emmamglass/ProbioticsAndWomensHealth), a genome-scale metabolic model of Catenibacterium mitsuokai. It holds 43 reactions.
The model file names no subsystems; reactions are grouped by the subsystem or pathway that their identifiers have in BiGG, VMH, KEGG or MetaCyc, so a group may be only a fragment of its pathway.

reaction | equation | compartment | EC | gene rule | PMID
rxn13746_c: Sulfite Reductase (methylmenaquinone) | Sulfite [extracellular] + 3 methymenaquinol 7 [extracellular] <=> 3 methylmenaquinone 7 [cytosol] + 3 H2O [cytosol] + H2S [cytosol] | several | - | - | -
rxn13752_c: Tetrathionate Reductase | Tetrathionate [extracellular] + methymenaquinol 7 [extracellular] <=> 2 H2S2O3 [cytosol] + methylmenaquinone 7 [cytosol] | several | - | - | -
rxn08535_c: Fructose transport via PEP:Pyr PTS (f6p generating) (periplasm) | D-Fructose [extracellular] + Phosphoenolpyruvate [cytosol] => Pyruvate [cytosol] + D-fructose-6-phosphate [cytosol] | several | - | - | -
rxn30509_c: Oxaloacetate Decarboxylase (na pump) | Oxaloacetate [extracellular] + H+ [extracellular] + 2 Na+ [extracellular] <=> CO2 [cytosol] + Pyruvate [cytosol] + 2 Na+ [cytosol] | several | - | - | -
rxn34088_c: JM_Cre_733 | Oxaloacetate [extracellular] + H+ [extracellular] + Citrate [extracellular] <=> Oxaloacetate [cytosol] + H+ [cytosol] + Citrate [cytosol] | several | - | - | -
rxn09193_c: L-proline transport via diffusion (extracellular to periplasm) | L-Proline [extracellular] <=> L-Proline [cytosol] | several | - | - | -
rxn31584_c: Light_rxn_1 | 2 NADPH [cytosol] + O2 [cytosol] + 14 H+ [cytosol] => 2 H2O [extracellular] + 2 NADP [cytosol] + 12 H+ [extracellular] | several | - | - | -
rxn05149_c: Abc-Type Manganese Permease Complex | Mn2+ [extracellular] + H2O [extracellular] + ATP [cytosol] <=> Mn2+ [cytosol] + ADP [cytosol] + Phosphate [cytosol] + H+ [cytosol] | several | 3.6.3.35, 3.A.1.15.-, 7.2.2.c | - | -
rxn08069_c: adenosine transport via diffusion (extracellular to periplasm) | Adenosine [extracellular] <=> Adenosine [cytosol] | several | - | - | -
rxn08186_c: calcium (Ca+2) transport via diffusion (extracellular to periplasm) | Ca2+ [extracellular] <=> Ca2+ [cytosol] | several | - | - | -
rxn08924_c: Mg2+-Importing Atpase | Mg [extracellular] + H2O [extracellular] + ATP [cytosol] => Mg [cytosol] + ADP [cytosol] + Phosphate [cytosol] + H+ [cytosol] | several | 3.6.3.2, 7.2.2.m | - | -
rxn31585_c: Light_rxn_2 | 3 Phosphate [extracellular] + 3 ADP [cytosol] + 14 H+ [extracellular] <=> 3 H2O [cytosol] + 3 ATP [cytosol] + 11 H+ [cytosol] | several | - | - | -
rxn46214_c: Cotransport of L-leucine and H+ | 2 L-Leucine [extracellular] + 2 H+ [extracellular] <=> 2 H+ [cytosol] + 2 L-Leucine [cytosol] | several | - | - | -
rxn10604_c: sulfate transport exchange via proton symport | H+ [extracellular] + Sulfite [extracellular] <=> H+ [cytosol] + Sulfite [cytosol] | several | - | - | -
COG3601_c: Pyridoxine active transporter | H2O [cytosol] + ATP [cytosol] + Pyridoxol [extracellular] => ADP [cytosol] + Phosphate [cytosol] + H+ [cytosol] + Pyridoxol [cytosol] | several | - | - | -
rxn05223_c: Biotin ABC transporter | BIOT [extracellular] + H2O [extracellular] + ATP [cytosol] => ADP [cytosol] + Phosphate [cytosol] + H+ [cytosol] + BIOT [cytosol] | several | - | - | -
rxn29082_c: TRANS-RXN-227.cm | Citrulline [extracellular] <=> Citrulline [cytosol] | several | - | - | -
rxn10867_c: Nicotinamide Transport | Nicotinamide [extracellular] <=> Nicotinamide [cytosol] | several | - | - | -
rxn18585_c: Nonpolar-Amino-Acid-Transporting Atpase | H2O [extracellular] + ATP [cytosol] + L-Tryptophan [extracellular] => ADP [cytosol] + Phosphate [cytosol] + L-Tryptophan [cytosol] + H+ [cytosol] | several | 3.6.3.22 | - | -
rxn08233_c: Chloride/Proton Antiport | 2 Cl- [extracellular] + H+ [extracellular] <=> H+ [cytosol] + 2 Cl- [cytosol] | several | - | - | -
rxn08317_c: deoxycytidine transport via diffusion (extracellular to periplasm) | Deoxycytidine [extracellular] <=> Deoxycytidine [cytosol] | several | - | - | -
rxn08672_c: guanosine transport via diffusion (extracellular to periplasm) | Guanosine [extracellular] <=> Guanosine [cytosol] | several | - | - | -
rxn05224_c: Riboflavin permease | Riboflavin [extracellular] <=> Riboflavin [cytosol] | several | - | - | -
rxn29888_c: Folate Transport (Plasma Membrane) | Folate [extracellular] <=> Folate [cytosol] | several | - | - | -
rxn05177_c: Thiamine Transport Via Abc System | Thiamin [extracellular] + H2O [extracellular] + ATP [cytosol] => ADP [cytosol] + Phosphate [cytosol] + H+ [cytosol] + Thiamin [cytosol] | several | 7.6.2.p | - | -
rxn47471_c: Cotransport of L-methionine and H+ | 2 L-Methionine [extracellular] + 2 H+ [extracellular] <=> 2 L-Methionine [cytosol] + 2 H+ [cytosol] | several | - | - | -
rxn05168_c: Nonpolar-Amino-Acid-Transporting Atpase | L-Valine [extracellular] + H2O [extracellular] + ATP [cytosol] => ADP [cytosol] + Phosphate [cytosol] + H+ [cytosol] + L-Valine [cytosol] | several | 3.6.3.22 | - | -
rxn05549_c: Monosaccharide-Transporting Atpase | Thyminose [extracellular] + H2O [extracellular] + ATP [cytosol] => ADP [cytosol] + Phosphate [cytosol] + H+ [cytosol] + Thyminose [cytosol] | several | 3.6.3.17 | - | -
rxn05166_c: Rxnbwi-115367.Ce | Co2+ [extracellular] + H2O [extracellular] + ATP [cytosol] <=> ADP [cytosol] + Phosphate [cytosol] + H+ [cytosol] + Co2+ [cytosol] | several | - | - | -
rxn40745_c: Cotransport of L-phenylalanine and H+ | 2 L-Phenylalanine [extracellular] + 2 H+ [extracellular] <=> 2 L-Phenylalanine [cytosol] + 2 H+ [cytosol] | several | - | - | -
rxn42058_c: Cotransport of L-glycine and H+ | 2 Glycine [extracellular] + 2 H+ [extracellular] <=> 2 Glycine [cytosol] + 2 H+ [cytosol] | several | - | - | -
rxn47074_c: Cotransport of L-cysteine and H+ | 2 H+ [extracellular] + 2 L-Cysteine [extracellular] <=> 2 H+ [cytosol] + 2 L-Cysteine [cytosol] | several | - | - | -
rxn10577_c: Nitrogen exchange, diffusion | N2 [extracellular] <=> N2 [cytosol] | several | - | - | -
rxn05241_c: L-Isoleucine Transport In Via Sodium Symport | L-Isoleucine [extracellular] + Na+ [extracellular] <=> L-Isoleucine [cytosol] + Na+ [cytosol] | several | - | - | -
rxn44825_c: Cotransport of L-histidine and H+ | 2 H+ [extracellular] + 2 L-Histidine [extracellular] <=> 2 H+ [cytosol] + 2 L-Histidine [cytosol] | several | - | - | -
rxn09865_c: aspartate-glutamate peroxisomal shuttle | L-Glutamate [extracellular] + L-Aspartate [extracellular] <=> L-Glutamate [cytosol] + L-Aspartate [cytosol] | several | - | - | -
rxn47859_c: Cotransport of L-alanine and H+ | 2 L-Alanine [extracellular] + 2 H+ [extracellular] <=> 2 L-Alanine [cytosol] + 2 H+ [cytosol] | several | - | - | -
rxn42988_c: Cotransport of L-serine and H+ | 2 L-Serine [extracellular] + 2 H+ [extracellular] <=> 2 L-Serine [cytosol] + 2 H+ [cytosol] | several | - | - | -
rxn27379_c: sodium independent glutamine/arginine exchange | L-Arginine [extracellular] + L-Glutamine [extracellular] <=> L-Arginine [cytosol] + L-Glutamine [cytosol] | several | - | - | -
rxn09307_c: L-threonine transport via diffusion (extracellular to periplasm) | L-Threonine [extracellular] <=> L-Threonine [cytosol] | several | - | - | -
rxn09339_c: L-tyrosine transport via diffusion (extracellular to periplasm) | L-Tyrosine [extracellular] <=> L-Tyrosine [cytosol] | several | - | - | -
rxn05220_c: Trans-Rxnbwi-115362.Ce.Maizeexp.Asn_Asn | L-Asparagine [extracellular] <=> L-Asparagine [cytosol] | several | - | - | -
rxn08856_c: L-lysine transport via diffusion (extracellular to periplasm) | L-Lysine [extracellular] <=> L-Lysine [cytosol] | several | - | - | -